L-glutamate degradation XI (reductive Stickland reaction) in an organism or community that the file does not name
Subsystem of output (mishakula-group/BioEMMA_article), a genome-scale metabolic model of an organism or community that the file does not name. It holds 9 reactions and 6 genes.

1. L-Glutamate:NAD+ oxidoreductase (deaminating), EC 1.4.1.3
   H2O + NAD + L-Glutamate <-> H+ + NH3 + NADH + 2-Oxoglutarate  (cytosol)
   Genes: GJPNBCKF_00227

2. (S)-alpha-hydroxyglutarate dehydrogenase, EC 1.1.1.399
   NAD + (S)-2-Hydroxyglutarate <-> H+ + NADH + 2-Oxoglutarate  (cytosol)
   Genes: GJPNBCKF_02379

3. rxn11732, EC 1.1.1.399
   NAD + 2-Hydroxyglutarate <-> H+ + NADH + 2-Oxoglutarate  (cytosol)
   Genes: GJPNBCKF_02379

4. KETOGLUTREDUCT-RXN, EC 1.1.1.399
   NAD + (R)-2-Hydroxyglutarate <-> H+ + NADH + 2-Oxoglutarate  (cytosol)
   Genes: GJPNBCKF_02379

5. Butanoyl-CoA:acetate CoA-transferase, EC 2.8.3.1, 2.8.3.8
   Acetate + Butyryl-CoA <-> Acetyl-CoA + Butyrate  (cytosol)
   Genes: (GJPNBCKF_00295 or GJPNBCKF_00944) and GJPNBCKF_00945 and GJPNBCKF_03305

6. Acetoacetyl-CoA:acetate CoA-transferase, EC 2.8.3.1, 2.8.3.8
   Acetate + Acetoacetyl-CoA <-> Acetyl-CoA + Acetoacetate  (cytosol)
   Genes: (GJPNBCKF_00295 or GJPNBCKF_00944) and GJPNBCKF_00945 and GJPNBCKF_03305

7. 3-hydroxy-5-oxohexanoyl-CoA:acetate CoA-transferase, EC 2.8.3.1, 2.8.3.8
   H+ + Acetyl-CoA + 3-Hydroxy-5-oxohexanoate <-> Acetate + 3-Hydroxy-5-oxohexanoyl-CoA  (cytosol)
   Genes: (GJPNBCKF_00295 or GJPNBCKF_00944) and GJPNBCKF_00945 and GJPNBCKF_03305

8. Acyl-CoA:acetate CoA-transferase, EC 2.8.3.1, 2.8.3.8
   Acetate + Acyl-CoA -> H+ + Acetyl-CoA + Alkanate  (cytosol)
   Genes: (GJPNBCKF_00295 or GJPNBCKF_00944) and GJPNBCKF_00945 and GJPNBCKF_03305

9. Acetyl-CoA:hexanoate-CoA transferase, EC 2.8.3.1, 2.8.3.8
   Acetyl-CoA + Hexanoate <-> Acetate + Hexanoyl-CoA  (cytosol)
   Genes: (GJPNBCKF_00295 or GJPNBCKF_00944) and GJPNBCKF_00945 and GJPNBCKF_03305